NAD metabolism in Streptococcus pneumoniae GA49447
Subsystem of AGORA2 Streptococcus pneumoniae GA49447, a genome-scale metabolic model of Streptococcus pneumoniae GA49447, version 2.01. It holds 11 reactions and 9 genes.

- ATP + NAD+ → ADP + H+ + NADP+ in the cytosol. NAD Kinase (EC 2.7.1.23), encoded by SPAR113_RS09000.
- dTTP + NAD+ → dTDP + H+ + NADP+ in the cytosol. NAD kinase (dTTP) (EC 2.7.1.23), encoded by SPAR113_RS09000.
- 2 H+ + 5-Phospho-alpha-D-ribose 1-diphosphate + quinolinate(2-) → CO2 + Nicotinate D-ribonucleotide + Diphosphate in the cytosol. Nicotinate-Nucleotide Diphosphorylase (Carboxylating) (EC 2.4.2.19), encoded by 760854.3.2038.peg.
- ATP + H+ + Nicotinate D-ribonucleotide → Deamino-NAD+ + Diphosphate in the cytosol. Nicotinate-Nucleotide Adenylyltransferase (EC 2.7.7.1, 2.7.7.18), encoded by 760854.3.1764_4.peg.
- ATP + Deamino-NAD+ + Ammonium → AMP + H+ + NAD+ + Diphosphate in the cytosol. NAD synthase (nh3) (EC 6.3.1.5, 6.3.5.1), encoded by 760854.3.1438.peg.
- 5,6-Dimethylbenzimidazole + Nicotinate D-ribonucleotide → N1-(5-Phospho-alpha-D-ribosyl)-5,6-dimethylbenzimidazole + H+ + Nicotinate in the cytosol. Nicotinate-nucleotide dimethylbenzimidazole phosphoribosyltransferase (EC 2.4.2.21), no gene assigned.
- H+ + Nicotinate + 5-Phospho-alpha-D-ribose 1-diphosphate → Nicotinate D-ribonucleotide + Diphosphate in the cytosol. NAPRTase (EC 2.4.2.11), encoded by SPAR113_RS10435.
- H+ + Nicotinate + alpha-D-Ribose 1-phosphate ⇌ Nicotinate D-ribonucleoside + phosphate in the cytosol. nucleotide phosphatase (EC 2.4.2.1), encoded by SPAR113_RS07625 or SPAR113_RS07645.
- Hydrogen peroxide + H+ + NADH → 2 H2O + NAD+ in the cytosol. NADH peroxidase, encoded by SPAR113_RS10610.
- phosphate + N-Ribosylnicotinamide ⇌ H+ + Nicotinamide + alpha-D-Ribose 1-phosphate in the cytosol. Purine-Nucleoside Phosphorylase (EC 2.4.2.-, 2.4.2.1), encoded by (SPAR113_RS07645 or SPAR113_RS07625) or SPAR113_RS07625.
- H2O + Nicotinamide → Nicotinate + Ammonium in the cytosol. nicotinamidase (EC 3.5.1.19), encoded by SPAR113_RS11155.

Genes: SPAR113_RS09000, 760854.3.1438.peg, SPAR113_RS10435, SPAR113_RS11155, 760854.3.1764_4.peg, 760854.3.2038.peg, SPAR113_RS07625, SPAR113_RS07645, SPAR113_RS10610